# De Novo Triacylglycerol Biosynthesis TG(22:0/i-13:0/i-22:0) (SMP0036535, PW037437)

Organism: Homo sapiens
Category: Metabolic

## Summary
A triglyceride (TG, triacylglycerol, TAG, or triacylglyceride) is an ester derived from glycerol and three fatty acids. Triglycerides are the main constituents of body fat in humans and other animals, as well as vegetable fat. They are also present in the blood to enable the bidirectional transference of adipose fat and blood glucose from the liver, and are a major component of human skin oils. (Wikipedia) De novo biosynthesis of triglycerides is also known as the phosphatidic acid pathway, and it is mainly associated with the liver and adipose tissue. All membrane-localized enzymes are coloured dark green in the image. First, dihydroxyacetone phosphate (or glycerone phosphate) from glycolysis is used by the cytosolic enzyme glycerol-3-phosphate dehydrogenase [NAD(+)] to synthesize sn-glycerol 3-phosphate. Second, the mitochondrial outer membrane enzyme glycerol-3-phosphate acyltransferase esterifies an acyl-group to the sn-1 position of sn-glycerol 3-phosphate to form 1-acyl-sn-glycerol 3-phosphate (lysophosphatidic acid or LPA). The next three steps are localized to the endoplasmic reticulum membrane. The enzyme 1-acyl-sn-glycerol-3-phosphate acyltransferase converts LPA into phosphatidic acid (1,2-diacyl-sn-glycerol 3-phosphate) by esterifying an acyl-group to the sn-2 position of the glycerol backbone. Next, magnesium-dependent phosphatidate phosphatase catalyzes the conversion of phosphatidic acid into diacylglycerol. Last, the enzyme diacylglycerol O-acyltransferase synthesizes triacylglycerol from diacylglycerol and a fatty acyl-CoA.

## Proteins
Glycerol-3-phosphate acyltransferase 1, mitochondrial (GPAM, Q9HCL2); Glycerol-3-phosphate dehydrogenase [NAD(+)], cytoplasmic (GPD1, P21695); 1-acyl-sn-glycerol-3-phosphate acyltransferase alpha (AGPAT1, Q99943); Diacylglycerol O-acyltransferase 1 (DGAT1, O75907); Phosphatidate phosphatase LPIN1 (LPIN1, Q14693)

## Metabolites
Coenzyme A; DG(22:0/i-13:0/0:0); Dihydroxyacetone phosphate; Docosanoyl-CoA; Glycerol 3-phosphate; Hydrogen Ion; Isodocosanoyl-CoA; Isotridecanoyl-CoA; LPA(22:0/0:0); NAD; NADH; PA(22:0/i-13:0); Phosphate; TG(22:0/i-13:0/i-22:0); Water

## Steps
1. NADH + Dihydroxyacetone phosphate + Hydrogen Ion => NAD + Glycerol 3-phosphate; catalyst: Glycerol-3-phosphate dehydrogenase [NAD(+)], cytoplasmic (GPD1)
2. Docosanoyl-CoA + Glycerol 3-phosphate => Coenzyme A + LPA(22:0/0:0); catalyst: Glycerol-3-phosphate acyltransferase 1, mitochondrial (GPAM)
3. Isotridecanoyl-CoA + LPA(22:0/0:0) => Coenzyme A + PA(22:0/i-13:0); catalyst: 1-acyl-sn-glycerol-3-phosphate acyltransferase alpha (AGPAT1)
4. Water + PA(22:0/i-13:0) => DG(22:0/i-13:0/0:0) + Phosphate; catalyst: Phosphatidate phosphatase LPIN1 (LPIN1)
5. DG(22:0/i-13:0/0:0) + Isodocosanoyl-CoA => Coenzyme A + TG(22:0/i-13:0/i-22:0); catalyst: Diacylglycerol O-acyltransferase 1 (DGAT1)

## Linked pathways
Glycolysis via Dihydroxyacetone phosphate

## References
PMID 18238778, PMID 21873652, PMID 16214399, PMID 8944226, PMID 24549054, PMID 7772607, PMID 14702039, PMID 17974005